Pathway: Nicotinate and nicotinamide metabolism - Methanocaldococcus lauensis SG7
KEGG pathway mesg00760
Organism: Methanocaldococcus lauensis SG7 (Prokaryotes > Archaea > Methanobacteriota > Methanocaldococcus)
Genes are placed on KEGG's reference pathway by orthology. The organism may not use every step.
Class: Metabolism > Metabolism of cofactors and vitamins

NAD biosynthesis, aspartate => quinolinate => NAD (module M00115, partly present)
1. L-Aspartate => Iminoaspartate. L-Aspartate + NAD+ <=> Iminoaspartate + NADH + H+ (R07410, EC 1.4.1.21). Catalysed by aspartate dehydrogenase: nadX (MLAUSG7_1552). Alternatively: L-Aspartate + NADP+ <=> Iminoaspartate + NADPH + H+ (R07407, EC 1.4.1.21). Catalysed by aspartate dehydrogenase: nadX.
2. Iminoaspartate => Quinolinate. Quinolinate + 2 H2O + Orthophosphate <=> Iminoaspartate + Glycerone phosphate (R04292, EC 2.5.1.72). Catalysed by quinolinate synthase: nadA (MLAUSG7_0702).
3. Quinolinate => Nicotinate D-ribonucleotide. Nicotinate D-ribonucleotide + Diphosphate + CO2 <=> Quinolinate + 5-Phospho-alpha-D-ribose 1-diphosphate (R03348, EC 2.4.2.19). Catalysed by nicotinate-nucleotide pyrophosphorylase (carboxylating): nadC (MLAUSG7_0413).
4. Nicotinate D-ribonucleotide <=> Deamino-NAD+. ATP + Nicotinate D-ribonucleotide <=> Diphosphate + Deamino-NAD+ (R03005, EC 2.7.7.1). Catalysed by nicotinamide-nucleotide adenylyltransferase: MLAUSG7_0031.
5. Deamino-NAD+ => NAD+. ATP + Deamino-NAD+ + Ammonia <=> AMP + Diphosphate + NAD+ (R00189, EC 6.3.1.5). Catalysed by NAD+ synthase: nadE (MLAUSG7_1476).

Further reactions
  Nicotinate D-ribonucleotide => Nicotinate D-ribonucleoside. Nicotinate D-ribonucleotide + H2O <=> Nicotinate D-ribonucleoside + Orthophosphate (R03346, EC 3.1.3.5). Catalysed by 5'/3'-nucleotidase: surE (MLAUSG7_0517).
  Nicotinamide D-ribonucleotide <=> NAD+. ATP + Nicotinamide D-ribonucleotide <=> Diphosphate + NAD+ (R00137, EC 2.7.7.1). Catalysed by nicotinamide-nucleotide adenylyltransferase: MLAUSG7_0031.
  NAD+ => NADP+. ATP + NAD+ <=> ADP + NADP+ (R00104, EC 2.7.1.23). Catalysed by NAD+ kinase: MLAUSG7_0055.
  Nicotinamide D-ribonucleotide => Nicotinamide-beta-riboside. Nicotinamide D-ribonucleotide + H2O <=> Nicotinamide-beta-riboside + Orthophosphate (R02323, EC 3.1.3.5). Catalysed by 5'/3'-nucleotidase: surE.
